One subsystem of 867076.0 (lanl/friendlyNets), a genome-scale metabolic model of Paenibacillus sp. IHB B 3084: 16 reactions and 16 genes.
The model file names no subsystems; reactions are grouped by the subsystem or pathway that their identifiers have in BiGG, VMH, KEGG or MetaCyc, so a group may be only a fragment of its pathway.

1. N-Acetyl-D-glucosamine-6-phosphate amidohydrolase, EC 3.5.1.25
   N-Acetyl-D-glucosamine 6-phosphate + H2O <-> Acetate + D-Glucosamine phosphate  (cytosol)
   Genes: WP_134912949.1

2. D-glucosamine-6-phosphate aminohydrolase (ketol isomerizing), EC 3.5.99.6
   H2O + D-Glucosamine phosphate -> NH3 + D-fructose-6-phosphate  (cytosol)
   Genes: WP_134912950.1

3. D-Glucosamine 1-phosphate 1,6-phosphomutase, EC 5.4.2.10
   D-Glucosamine1-phosphate <-> D-Glucosamine phosphate  (cytosol)
   Genes: WP_134912351.1

4. N-Acetyl-D-glucosamine 6-phosphate 2-epimerase, EC 5.1.3.9
   N-Acetyl-D-glucosamine 6-phosphate <-> N-Acetylmannosamine 6-phosphate  (cytosol)
   Genes: WP_134911504.1

5. UDP-N-acetylmuramate:NADP+ oxidoreductase, EC 1.1.1.158, 1.3.1.98
   NADP + UDP-MurNAc <-> UDP-N-acetylglucosamine enolpyruvate + NADPH + H+  (cytosol)
   Genes: WP_134913486.1

6. chitobiose N-acetylglucosaminohydrolase, EC 3.2.1.52
   Chitobiose + H2O -> 2 N-Acetyl-D-glucosamine  (cytosol)
   Genes: WP_189338204.1

7. N-acetyl-D-glucosamine 2-epimerase, EC 2.7.1.59, 5.1.3.8
   N-Acetyl-D-glucosamine <-> N-Acetyl-D-mannosamine  (cytosol)
   Genes: WP_134912008.1

8. phosphoenolpyruvate:N-acetyl-D-mannosamine C-(1-carboxyvinyl)transferase (phosphate-hydrolysing, 2-carboxy-2-oxoethyl-forming), EC 2.5.1.56, 4.1.3.19
   H2O + Phosphoenolpyruvate + N-Acetyl-D-mannosamine -> Neu5Ac + Phosphate  (cytosol)
   Genes: WP_134912201.1

9. ATP:N-acyl-D-mannosamine 6-phosphotransferase, EC 2.7.1.60
   ATP + N-Acetyl-D-mannosamine -> N-Acetylmannosamine 6-phosphate + ADP + H+  (cytosol)
   Genes: WP_134911502.1

10. Acetyl-CoA:D-glucosamine-1-phosphate N-acetyltransferase, EC 2.3.1.157
   D-Glucosamine1-phosphate + Acetyl-CoA -> N-Acetyl-D-glucosamine1-phosphate + CoA + H+  (cytosol)
   Genes: WP_134911740.1 and WP_134911740.1

11. UTP:N-acetyl-alpha-D-glucosamine-1-phosphate uridylyltransferase, EC 2.7.7.23
   UTP + N-Acetyl-D-glucosamine1-phosphate -> PPi + UDP-N-acetylglucosamine  (cytosol)
   Genes: WP_134911740.1 and WP_134911740.1

12. UDP-N-acetyl-D-glucosamine 2-epimerase, EC 3.2.1.183, 5.1.3.14
   H2O + UDP-N-acetylglucosamine -> N-Acetyl-D-mannosamine + UDP  (cytosol)
   Genes: WP_134912924.1 or WP_134912162.1

13. UDP-N-acetyl-D-glucosamine 2-epimerase, EC 5.1.3.14
   UDP-N-acetylglucosamine <-> UDP-N-acetyl-D-mannosamine  (cytosol)
   Genes: WP_134912924.1 or WP_134912162.1

14. Phosphoenolpyruvate:UDP-N-acetyl-D-glucosamine 1-carboxyvinyl-transferase, EC 2.5.1.7
   UDP-N-acetylglucosamine + Phosphoenolpyruvate -> Phosphate + UDP-N-acetylglucosamine enolpyruvate  (cytosol)
   Genes: WP_134912166.1 or WP_187644771.1 or WP_134911663.1

15. UDP-N-acetyl-D-glucosamine:NAD+ 6-oxidoreductase, EC 1.1.1.136
   H2O + 2 NAD + UDP-N-acetylglucosamine <-> UDP-N-acetyl-D-glucosaminouronate + 2 NADH + 3 H+  (cytosol)
   Genes: WP_223264363.1

16. UDP-N-acetyl-D-glucosamine 4-epimerase, EC 5.1.3.2, 5.1.3.7
   UDP-N-acetylglucosamine -> UDP-N-acetyl-D-galactosamine  (cytosol)

Genes: WP_134912924.1, WP_134912162.1, WP_134912949.1, WP_134912201.1, WP_134911502.1, WP_134912950.1, WP_134911504.1, WP_134913486.1, WP_134912166.1, WP_187644771.1, WP_134911663.1, WP_189338204.1, WP_223264363.1, WP_134911740.1, WP_134912008.1, WP_134912351.1

Subsystem: Amino sugar and nucleotide sugar metabolism